One subsystem of BiGGr 562_60434, a genome-scale metabolic model of Escherichia coli (genome 562.60434): 68 reactions and 68 genes.
The model file names no subsystems; reactions are grouped by the subsystem or pathway that their identifiers have in BiGG, VMH, KEGG or MetaCyc, so a group may be only a fragment of its pathway.

- ATP(4-) [cytosol] + H2O [cytosol] + sulfate [periplasm] → ADP(3-) [cytosol] + hydron [cytosol] + phosphate [cytosol] + sulfate [cytosol]. sulfate transport via ABC system (periplasm) (EC 3.6.3.25), encoded by (OFBADNDM_01685 and OFBADNDM_01686 and OFBADNDM_01684 and OFBADNDM_01687) or (OFBADNDM_04703 and OFBADNDM_04704 and OFBADNDM_04702) or (OFBADNDM_01684 and OFBADNDM_01685 and OFBADNDM_01686 and OFBADNDM_03330).
- hydron [periplasm] + nitrite [periplasm] ⇌ hydron [cytosol] + nitrite [cytosol]. nitrite transport in via proton symport, reversible (periplasm), encoded by OFBADNDM_00782 or OFBADNDM_02724.
- 2 chloride [periplasm] + hydron [cytosol] → 2 chloride [cytosol] + hydron [periplasm]. chloride transport out via proton antiport (2:1) (periplasm), encoded by OFBADNDM_04163.
- hydron [periplasm] + potassium(1+) [periplasm] → hydron [cytosol] + potassium(1+) [cytosol]. potassium transport in via proton symport (periplasm), encoded by (OFBADNDM_03263 and OFBADNDM_00643 and OFBADNDM_02645) or OFBADNDM_00755 or OFBADNDM_03143.
- 4 glutathionate(1-) + 2 hydron + selenite(2-) → selenodiglutathione(2-) + glutathione disulfide(2-) + 3 H2O in the cytosol. selenate glutathione reductase, no gene assigned.
- selenodiglutathione(2-) + hydron + NADPH(4-) → glutathioselenol(1-) + glutathionate(1-) + NADP(3-) in the cytosol. selenate glutathione reductase II, no gene assigned.
- glutathioselenol(1-) + NADPH(4-) → glutathionate(1-) + NADP(3-) + selanide in the cytosol. selenate glutathione reductase III, no gene assigned.
- arsenate(3-) + 2 glutathionate(1-) → arsenite(3-) + glutathione disulfide(2-) + H2O in the cytosol. arsenate reductase (EC 1.20.4.1), encoded by OFBADNDM_01736.
- 2 hydron [cytosol] + magnesium(2+) [periplasm] ⇌ 2 hydron [periplasm] + magnesium(2+) [cytosol]. magnesium (Mg+2) transport in/out via proton antiport (periplasm), no gene assigned.
- aerobactinate(3-) [cytosol] + hydron [periplasm] → aerobactinate(3-) [periplasm] + hydron [cytosol]. aerobactin secretion (to periplasm), no gene assigned.
- enterobactin [periplasm] + hydron [periplasm] → enterobactin [extracellular space] + hydron [cytosol]. enterochelin transport (secretion periplasm), encoded by OFBADNDM_02406.
- 4 iron(2+) + 4 hydron + dioxygen → 4 iron(3+) + 2 H2O in the periplasm. ferroxidase (EC 1.16.3.1), encoded by OFBADNDM_04131 or OFBADNDM_02692.
- ATP(4-) [cytosol] + iron(3+) [periplasm] + H2O [cytosol] → ADP(3-) [cytosol] + iron(3+) [cytosol] + hydron [cytosol] + phosphate [cytosol]. iron (III) transport via ABC system (periplasm to cytoplasm) (EC 3.6.3.30), no gene assigned.
- cadmium(2+) [cytosol] + hydron [periplasm] → cadmium(2+) [periplasm] + hydron [cytosol]. cadmium (Cd+2) transport out via proton antiport (periplasm), encoded by OFBADNDM_03327 or OFBADNDM_04691.
- cadmium(2+) [periplasm] → cadmium(2+) [cytosol]. cadmium (+2) transport in via permease (no H+), encoded by OFBADNDM_02413.
- ATP(4-) [cytosol] + cadmium(2+) [cytosol] + H2O [cytosol] → ADP(3-) [cytosol] + cadmium(2+) [periplasm] + hydron [cytosol] + phosphate [cytosol]. Cadmium (Cd+2) ABC transporter (periplasm) (EC 3.6.3.3, 3.6.3.46), encoded by OFBADNDM_02832.
- iron(2+) [periplasm] + hydron [periplasm] → iron(2+) [cytosol] + hydron [cytosol]. iron (II) transport in via proton symport (periplasm), encoded by OFBADNDM_01655.
- iron(2+) [cytosol] + hydron [periplasm] → iron(2+) [periplasm] + hydron [cytosol]. iron (Fe+2) transport out via proton antiport (periplasm), encoded by OFBADNDM_03327.
- ATP(4-) [cytosol] + iron(2+) [periplasm] + H2O [cytosol] → ADP(3-) [cytosol] + iron(2+) [cytosol] + hydron [cytosol] + phosphate [cytosol]. iron (II) transport via ABC system (periplasm), encoded by OFBADNDM_02760.
- iron(2+) [periplasm] → iron(2+) [cytosol]. iron (+2) transport in via permease (no H+), encoded by OFBADNDM_02413.
- 3 hydron [periplasm] + 2 sodium(1+) [cytosol] → 3 hydron [cytosol] + 2 sodium(1+) [periplasm]. sodium proton antiporter (H:NA is 1.5) (periplasm), encoded by OFBADNDM_00826.
- calcium(2+) [cytosol] + sodium(1+) [periplasm] ⇌ calcium(2+) [periplasm] + sodium(1+) [cytosol]. calcium / sodium antiporter (1:1), encoded by OFBADNDM_02554.
- 2 hydron [periplasm] + sodium(1+) [cytosol] → 2 hydron [cytosol] + sodium(1+) [periplasm]. sodium proton antiporter (H:NA is 2) (periplasm), encoded by OFBADNDM_04026.
- hydron [periplasm] + sodium(1+) [cytosol] → hydron [cytosol] + sodium(1+) [periplasm]. sodium transport out via proton antiport (cytoplasm to periplasm), encoded by OFBADNDM_04782 or OFBADNDM_00790.
- hydron [periplasm] + zinc(2+) [cytosol] → hydron [cytosol] + zinc(2+) [periplasm]. zinc (Zn+2) transport out via proton antiport (periplasm), encoded by OFBADNDM_03327 or OFBADNDM_04691.
- ATP(4-) [cytosol] + H2O [cytosol] + zinc(2+) [periplasm] → ADP(3-) [cytosol] + hydron [cytosol] + phosphate [cytosol] + zinc(2+) [cytosol]. zinc (Zn+2) transport via ABC system (periplasm) (EC 3.6.3.5), encoded by OFBADNDM_00187 and OFBADNDM_00188 and OFBADNDM_00189.
- ATP(4-) [cytosol] + H2O [cytosol] + zinc(2+) [cytosol] → ADP(3-) [cytosol] + hydron [cytosol] + phosphate [cytosol] + zinc(2+) [periplasm]. Zinc (Zn+2) ABC transporter, efflux (periplasm) (EC 3.6.3.5), encoded by OFBADNDM_02832.
- zinc(2+) [periplasm] → zinc(2+) [cytosol]. zinc transport in via permease (no H+), encoded by OFBADNDM_02413.
- hydron [periplasm] + potassium(1+) [cytosol] → hydron [cytosol] + potassium(1+) [periplasm]. potassium transport out via proton antiport (periplasm), encoded by OFBADNDM_02707 or OFBADNDM_04053 or OFBADNDM_00790 or OFBADNDM_04782.
- ATP(4-) [cytosol] + H2O [cytosol] + potassium(1+) [periplasm] → ADP(3-) [cytosol] + hydron [cytosol] + potassium(1+) [cytosol] + phosphate [cytosol]. Potassium ABC transporter (periplasm) (EC 3.6.3.10, 3.6.3.12), encoded by OFBADNDM_04647 and OFBADNDM_04646 and OFBADNDM_04645.
- hydron [periplasm] + mercury(2+) [cytosol] → hydron [cytosol] + mercury(2+) [periplasm]. mercury (Hg+2) transport out via proton antiport (periplasm), encoded by OFBADNDM_03327.
- hydron [periplasm] + sulfate [periplasm] → hydron [cytosol] + sulfate [cytosol]. sulfate transport in via proton symport (periplasm to cytoplasm), encoded by OFBADNDM_01676.
- 4 copper(1+) + 4 hydron + dioxygen → 4 copper(2+) + 2 H2O in the periplasm. Cuprous Oxidase (Cu+1) (EC 1.16.3), encoded by OFBADNDM_04131.
- copper(2+) [periplasm] → copper(2+) [cytosol]. copper transport in via permease (no H+), encoded by OFBADNDM_02413.
- ATP(4-) [cytosol] + copper(2+) [cytosol] + H2O [cytosol] → ADP(3-) [cytosol] + copper(2+) [periplasm] + hydron [cytosol] + phosphate [cytosol]. Copper (Cu+2) ABC transporter (periplasm) (EC 3.6.3, 3.6.3.4), encoded by OFBADNDM_02832.
- cobalt(2+) [cytosol] + hydron [periplasm] → cobalt(2+) [periplasm] + hydron [cytosol]. cobalt (Co+2) transport out via proton antiport (periplasm), encoded by OFBADNDM_04691 or OFBADNDM_03327.
- cobalt(2+) [periplasm] → cobalt(2+) [cytosol]. cobalt transport in via permease (no H+), encoded by OFBADNDM_02413 or OFBADNDM_03210.
- ATP(4-) [cytosol] + cobalt(2+) [cytosol] + H2O [cytosol] → ADP(3-) [cytosol] + cobalt(2+) [periplasm] + hydron [cytosol] + phosphate [cytosol]. Cobalt (Co+2) ABC transporter (periplasm), encoded by OFBADNDM_02832.
- calcium(2+) [cytosol] + hydron [periplasm] → calcium(2+) [periplasm] + hydron [cytosol]. calcium (Ca+2) transport out via proton antiport (periplasm), encoded by OFBADNDM_00790.
- hydron [periplasm] + nickel(2+) [cytosol] → hydron [cytosol] + nickel(2+) [periplasm]. nickle (Ni+2) transport out via proton antiport (periplasm), encoded by OFBADNDM_03327 or OFBADNDM_04691.
- ATP(4-) [cytosol] + H2O [cytosol] + nickel(2+) [periplasm] → ADP(3-) [cytosol] + hydron [cytosol] + nickel(2+) [cytosol] + phosphate [cytosol]. nickel transport via ABC system (uptake, periplasm) (EC 3.6.3.24), encoded by (OFBADNDM_02843 and OFBADNDM_02839 and OFBADNDM_02842 and OFBADNDM_02840 and OFBADNDM_02841) or OFBADNDM_03774.
- ATP(4-) [cytosol] + H2O [cytosol] + nickel(2+) [cytosol] → ADP(3-) [cytosol] + hydron [cytosol] + nickel(2+) [periplasm] + phosphate [cytosol]. Nickle (Ni+2) ABC transporter (periplasm) (EC 3.6.3.24), encoded by OFBADNDM_02832.
- nickel(2+) [periplasm] → nickel(2+) [cytosol]. nickel (+2) transport in via permease (no H+), encoded by OFBADNDM_03210.
- hydron [periplasm] + manganese(2+) [cytosol] → hydron [cytosol] + manganese(2+) [periplasm]. manganese (Mn+2) transport out via proton antiport (periplasm), encoded by OFBADNDM_03327 or OFBADNDM_04691.
- manganese(2+) [periplasm] → manganese(2+) [cytosol]. manganese transport in via permease (no H+), encoded by OFBADNDM_02413.
- hydron [periplasm] + phosphate [periplasm] → hydron [cytosol] + phosphate [cytosol]. phosphate reversible transport via symport (periplasm), encoded by OFBADNDM_02858 or OFBADNDM_02349.
- nitrite [cytosol] + nitrate [periplasm] → nitrite [periplasm] + nitrate [cytosol]. nitrate transport in via nitrite antiport (periplasm), encoded by OFBADNDM_00782 or OFBADNDM_00526.
- enterobactin + 3 H2O → 3 N-(2,3-dihydroxybenzoyl)-L-serinate + 3 hydron in the cytosol. Enterochelin Esterase (EC 3.1.1), encoded by OFBADNDM_04539.
- ATP(4-) [cytosol] + copper(1+) [cytosol] + H2O [cytosol] → ADP(3-) [cytosol] + copper(1+) [periplasm] + hydron [cytosol] + phosphate [cytosol]. Copper (Cu +1) ABC transporter (periplasm) (EC 3.6.3.54), encoded by OFBADNDM_04472.
- ATP(4-) [cytosol] + H2O [cytosol] + mercury(2+) [cytosol] → ADP(3-) [cytosol] + hydron [cytosol] + mercury(2+) [periplasm] + phosphate [cytosol]. Mercury (Hg+2) ABC transporter (periplasm), encoded by OFBADNDM_02832.
- silver(1+) [cytosol] + hydron [extracellular space] → silver(1+) [extracellular space] + hydron [cytosol]. silver transport out via proton antiport, encoded by OFBADNDM_04525 and OFBADNDM_04527 and OFBADNDM_04526 and OFBADNDM_04528.
- ammonium [periplasm] ⇌ ammonium [cytosol]. ammonia reversible transport (periplasm), encoded by OFBADNDM_04437.
- ATP(4-) [cytosol] + H2O [cytosol] + phosphate [periplasm] → ADP(3-) [cytosol] + hydron [cytosol] + 2 phosphate [cytosol]. phosphate transport via ABC system (uptake, periplasm) (EC 3.6.3.27), encoded by OFBADNDM_03121 and OFBADNDM_03123 and OFBADNDM_03124 and OFBADNDM_03122.
- ATP(4-) [cytosol] + H2O [cytosol] + tungstate [periplasm] → ADP(3-) [cytosol] + hydron [cytosol] + phosphate [cytosol] + tungstate [cytosol]. tungstate transport via ABC system (periplasm) (EC 3.6.3.55), encoded by OFBADNDM_04703 and OFBADNDM_04704 and OFBADNDM_04702.
- ATP(4-) [cytosol] + H2O [cytosol] + molybdate [periplasm] → ADP(3-) [cytosol] + hydron [cytosol] + molybdate [cytosol] + phosphate [cytosol]. molybdate transport via ABC system (periplasm) (EC 3.6.3.29), encoded by (OFBADNDM_04703 and OFBADNDM_04704 and OFBADNDM_04702) or (OFBADNDM_01684 and OFBADNDM_01685 and OFBADNDM_01686 and OFBADNDM_03330) or (OFBADNDM_01687 and OFBADNDM_01684 and OFBADNDM_01685 and OFBADNDM_01686).
- ATP(4-) [cytosol] + H2O [cytosol] + magnesium(2+) [periplasm] → ADP(3-) [cytosol] + hydron [cytosol] + magnesium(2+) [cytosol] + phosphate [cytosol]. Magnesium (Mg+2) ABC transporter (ubtake, periplasm) (EC 3.6.3.2), encoded by OFBADNDM_03774.
- magnesium(2+) [periplasm] → magnesium(2+) [cytosol]. magnesium (+2) transport in via diffusion, encoded by OFBADNDM_03210.
- ATP(4-) [cytosol] + H2O [cytosol] + selenate [periplasm] → ADP(3-) [cytosol] + hydron [cytosol] + phosphate [cytosol] + selenate [cytosol]. selenatenate transport via ABC system (periplasm), encoded by (OFBADNDM_01685 and OFBADNDM_01684 and OFBADNDM_01687 and OFBADNDM_01686) or (OFBADNDM_01685 and OFBADNDM_01684 and OFBADNDM_03330 and OFBADNDM_01686).
- menaquinol-8 + selenate → H2O + menaquinone-8 + selenite(2-) in the cytosol. selenate reductase, encoded by OFBADNDM_00449 and OFBADNDM_00448 and OFBADNDM_00450 and OFBADNDM_00451.
- chloride [periplasm] → chloride [cytosol]. chloride ion transport in via diffusion (periplasm), encoded by OFBADNDM_00446.
- phosphate [cytosol] → phosphate [periplasm]. phosphate export via facillated diffusion (periplasm), encoded by OFBADNDM_03442.
- acetyl-CoA(4-) + (aminomethyl)phosphonate(1-) → (acetamidomethyl)phosphonate(1-) + coenzyme A(4-) in the cytosol. aminoalkylphosphonate N-acetyltransferase, encoded by OFBADNDM_03545.
- ATP(4-) [cytosol] + H2O [cytosol] + selenite(2-) [periplasm] → ADP(3-) [cytosol] + hydron [cytosol] + phosphate [cytosol] + selenite(2-) [cytosol]. selenite ABC transporter (periplasm), encoded by (OFBADNDM_01685 and OFBADNDM_01684 and OFBADNDM_01687 and OFBADNDM_01686) or (OFBADNDM_01685 and OFBADNDM_01684 and OFBADNDM_03330 and OFBADNDM_01686).
- dioxygen [periplasm] ⇌ dioxygen [cytosol]. o2 transport via diffusion (periplasm), spontaneous (no gene).
- hydrogen sulfide + 2 dioxygen → 2 hydron + sulfate in the cytosol. Hydrogen sulfide oxidation, no gene assigned.
- nitric oxide [periplasm] ⇌ nitric oxide [cytosol]. NO transport (diffusion), spontaneous (no gene).
- dinitrogen oxide [periplasm] ⇌ dinitrogen oxide [cytosol]. nitrious oxide transport (diffusion), spontaneous (no gene).
- sulfur dioxide [periplasm] ⇌ sulfur dioxide [cytosol]. SO2 transport via diffusion (periplasm), spontaneous (no gene).

Subsystem: Inorganic Ion Transport and Metabolism